One subsystem of BC07LN_62 (blhansen/GEM_method_review), a genome-scale metabolic model of an organism or community that the file does not name: 3 reactions and 2 genes.
The model file names no subsystems; reactions are grouped by the subsystem or pathway that their identifiers have in BiGG, VMH, KEGG or MetaCyc, so a group may be only a fragment of its pathway.

1. alanyl aminopeptidase (cys-gly), EC 3.4.11.1, 3.4.11.2, 3.4.11.23
   L-cysteinylglycine + H2O → L-cysteine + glycine  (cytoplasm)
   Genes: HGNC:500

2. Glutathione:cystine oxidoreductase, EC 1.8.4.4
   L-cystine + 2 glutathionate(1-) ⇌ 2 L-cysteine + glutathione disulfide(2-)  (cytoplasm)

3. L-Cysteine L-homocysteine-lyase (deaminating) Cysteine metabolism EC:4.4.1.1
   L-cysteine + H2O ⇌ hydrosulfide + H+ + ammonium + pyruvate  (cytoplasm)
   Genes: HGNC:2501

Subsystem: Cysteine Metabolism